L-arginine biosynthesis III (via N-acetyl-L-citrulline) in an organism or community that the file does not name
Subsystem of L_lactis_310 (DriesClose/Validation-PaRMMoSaHN), a genome-scale metabolic model of an organism or community that the file does not name. It holds 8 reactions and 8 genes.

1. hydrogen-carbonate:L-glutamine amido-ligase (ADP-forming, carbamate-phosphorylating), EC 6.3.5.5, 2.7.2.9
   H2O + 2 ATP + L-Glutamine + H2CO3 => Phosphate + 2 H+ + 2 ADP + L-Glutamate + Carbamoylphosphate  (cytosol)
   Genes: MAHDIM_07725 and MAHDIM_09030

2. Acetyl-CoA:L-glutamate N-acetyltransferase, EC 2.3.1.1
   L-Glutamate + Acetyl-CoA => H+ + CoA + N-Acetyl-L-glutamate  (cytosol)
   Genes: MAHDIM_04740

3. ATP:N-acetyl-L-glutamate 5-phosphotransferase, EC 2.7.2.8
   ATP + N-Acetyl-L-glutamate <=> ADP + n-acetylglutamyl-phosphate  (cytosol)
   Genes: MAHDIM_04750

4. N-acetyl-L-glutamate-5-semialdehyde:NADP+ 5-oxidoreductase (phosphrylating), EC 1.2.1.38
   Phosphate + NADP + 2-Acetamido-5-oxopentanoate <=> H+ + NADPH + n-acetylglutamyl-phosphate  (cytosol)
   Genes: MAHDIM_04735

5. N2-Acetyl-L-ornithine:2-oxoglutarate aminotransferase, EC 2.6.1.11, 2.6.1.69
   2-Oxoglutarate + N-Acetylornithine <=> L-Glutamate + 2-Acetamido-5-oxopentanoate  (cytosol)
   Genes: MAHDIM_04745

6. L-Citrulline:L-aspartate ligase (AMP-forming), EC 6.3.4.5
   ATP + Citrulline + L-Aspartate => PPi + 2 H+ + AMP + L-Argininosuccinate  (cytosol)
   Genes: MAHDIM_00955

7. 2-(Nomega-L-arginino)succinate arginine-lyase (fumarate-forming), EC 4.3.2.1
   L-Argininosuccinate <=> L-Arginine + Fumarate  (cytosol)
   Genes: MAHDIM_00960

8. rxn07456, EC 6.3.5.5, 2.7.2.9
   2 ATP + NH3 + H2CO3 => Phosphate + 2 H+ + 2 ADP + Carbamoylphosphate  (cytosol)
   Genes: MAHDIM_07725 and MAHDIM_09030

Genes: MAHDIM_04740, MAHDIM_07725, MAHDIM_09030, MAHDIM_00960, MAHDIM_00955, MAHDIM_04745, MAHDIM_04750, MAHDIM_04735